Folate biosynthesis in Spiroplasma cantharicola
Subsystem of KBase model GCF_001281045.1, a genome-scale metabolic model of Spiroplasma cantharicola. It holds 5 reactions and 1 gene.
The model file names no subsystems; reactions are grouped by the subsystem or pathway that their identifiers have in BiGG, VMH, KEGG or MetaCyc, so a group may be only a fragment of its pathway.

1. Tetrahydrofolate:L-glutamate gamma-ligase (ADP-forming), EC 6.3.2.17
   ATP + L-Glutamate + Tetrahydrofolate -> ADP + Phosphate + H+ + THF-L-glutamate  (cytosol)
   Genes: SCANT_RS00335
   KEGG R00942

2. 2-Amino-4-hydroxy-6-(erythro-1,2,3-trihydroxypropyl) dihydropteridine triphosphate phosphohydrolase (alkaline optimum), EC 3.1.3.1
   3 H2O + 7,8-Dihydroneopterin 3'-triphosphate -> 3 Phosphate + 3 H+ + Dihydroneopterin  (cytosol)
   KEGG R04620

3. 2-amino-4-hydroxy-6-(D-erythro-1,2,3-trihydroxypropyl)-7,8-dihydropteridine glycolaldehyde-lyase, EC 4.1.2.25
   Dihydroneopterin -> Glycolaldehyde + 6-hydroxymethyl dihydropterin  (cytosol)
   KEGG R03504

4. 2-amino-4-hydroxy-6-hydroxymethyl-7,8-dihydropteridine:4-aminobenzoate 2-amino-4-hydroxydihydropteridine-6-methenyltransferase, EC 2.5.1.15
   ABEE + 6-hydroxymethyl dihydropterin -> H2O + Dihydropteroate  (cytosol)
   KEGG R03066

5. 7,8-dihydropteroate:L-glutamate ligase (ADP-forming), EC 6.3.2.12, 6.3.2.17
   ATP + L-Glutamate + Dihydropteroate -> ADP + Phosphate + H+ + Dihydrofolate  (cytosol)
   Genes: SCANT_RS00335
   KEGG R02237